One subsystem of iCHO2101 (LewisLabUCSD/iCHO3K), a genome-scale metabolic model of an organism or community that the file does not name: 4 reactions and 1 gene.

- H2O + cis-beta-D-Glucosyl-2-hydroxycinnamate → H+ + D-glucose + cis-2-coumarate in the cytosol. beta-D-Glucosyl-2-coumarinate glucohydrolase (EC 3.2.1.21), no gene assigned.
- H2O + cis-beta-D-Glucosyl-2-hydroxycinnamate ⇌ D-glucose + 2-Coumarinate in the cytosol. GapFill-R04998, encoded by 100757820.
- L-tyrosine ⇌ Ammonium + trans-4-coumarate in the cytosol. GapFill-R00737, no gene assigned.
- O2 + 2 trans-4-coumarate → 2 trans-caffeate in the cytosol. 4-Coumarate:oxygen oxidoreductase, no gene assigned.

Subsystem: STILBENE, COUMARINE AND LIGNIN SYNTHESIS